One subsystem of M_Bacteroides_thetaiotaomicron_VPI_5482 (IdunBurgos/SteadierCom-Case-Studies), a genome-scale metabolic model of Bacteroides thetaiotaomicron: 38 reactions.
The model file names no subsystems; reactions are grouped by the subsystem or pathway that their identifiers have in BiGG, VMH, KEGG or MetaCyc, so a group may be only a fragment of its pathway.

reaction | equation | compartment | EC | gene rule | PMID
Acetate Reversible Transport via Proton Symport, periplasmatic | Acetate [periplasm] + proton [periplasm] <-> Acetate [cytoplasm] + proton [cytoplasm] | several | - | - | -
Adenosylcobalamin transport via ABC system, periplasmatic | Adenosylcobalamin [periplasm] + ATP [cytoplasm] + Water [cytoplasm] -> Adenosylcobalamin [cytoplasm] + ADP [cytoplasm] + proton [cytoplasm] + hydrogenphosphate [cytoplasm] | several | - | - | -
L-arabinose transport via ABC system, periplasmatic | L-arabinose [periplasm] + ATP [cytoplasm] + Water [cytoplasm] -> ADP [cytoplasm] + L-arabinose [cytoplasm] + proton [cytoplasm] + hydrogenphosphate [cytoplasm] | several | 3.6.3.17 | - | -
Cob(1)alamin transport via ABC system, periplasmatic | ATP [cytoplasm] + Cob(I)alamin [periplasm] + Water [cytoplasm] -> ADP [cytoplasm] + Cob(I)alamin [cytoplasm] + proton [cytoplasm] + hydrogenphosphate [cytoplasm] | several | 3.6.3.33 | - | -
CO2 Transporter via Diffusion, periplasmatic | Carbon dioxide [periplasm] <-> Carbon dioxide [cytoplasm] | several | - | - | -
chromate transport out via proton antiport, periplasmatic | chromate [cytoplasm] + proton [periplasm] <-> chromate [periplasm] + proton [cytoplasm] | several | - | - | -
Crotono-betaine ABC transport, periplasmatic | ATP [cytoplasm] + crotonobetaine [periplasm] + Water [cytoplasm] -> ADP [cytoplasm] + crotonobetaine [cytoplasm] + proton [cytoplasm] + hydrogenphosphate [cytoplasm] | several | - | - | -
deoxyguanosine transport in via proton symport, periplasmatic | Deoxyguanosine [periplasm] + proton [periplasm] -> Deoxyguanosine [cytoplasm] + proton [cytoplasm] | several | - | - | -
deoxyinosine transport in via proton symport, periplasmatic | Deoxyinosine [periplasm] + proton [periplasm] -> Deoxyinosine [cytoplasm] + proton [cytoplasm] | several | - | - | -
deoxyuridine transport in via proton symport, periplasmatic | Deoxyuridine [periplasm] + proton [periplasm] -> Deoxyuridine [cytoplasm] + proton [cytoplasm] | several | - | - | -
D-Lactate Transport via Proton Symport, periplasmatic | proton [periplasm] + D-lactate [periplasm] <-> proton [cytoplasm] + D-lactate [cytoplasm] | several | - | - | -
Galactitol transport via PEP:Pyr PTS, periplasmatic | galactitol [periplasm] + Phosphoenolpyruvate [cytoplasm] -> Galactitol 1-phosphate [cytoplasm] + Pyruvate [cytoplasm] | several | - | - | -
galacturonate transport in via proton symport, periplasmatic | D-Galacturonate [cytoplasm] + proton [cytoplasm] <-> D-Galacturonate [periplasm] + proton [periplasm] | several | - | - | -
D-galactose transport via ABC system, periplasmatic | ATP [cytoplasm] + D-Galactose [periplasm] + Water [cytoplasm] -> ADP [cytoplasm] + D-Galactose [cytoplasm] + proton [cytoplasm] + hydrogenphosphate [cytoplasm] | several | 3.6.3.17 | - | -
glucuronate transport in via proton symport, periplasmatic | D-glucuronate [periplasm] + proton [periplasm] <-> D-glucuronate [cytoplasm] + proton [cytoplasm] | several | - | - | -
D-glucose transport via ABC system, periplasmatic | ATP [cytoplasm] + D-glucose [periplasm] + Water [cytoplasm] -> ADP [cytoplasm] + D-glucose [cytoplasm] + proton [cytoplasm] + hydrogenphosphate [cytoplasm] | several | 3.6.3.17 | - | -
4-aminobutyrate/glutamate antiport, periplasmatic | 4-Aminobutanoate [cytoplasm] + L-glutamate [periplasm] <-> 4-Aminobutanoate [periplasm] + L-glutamate [cytoplasm] | several | - | - | -
Glycine betaine transport via ABC system, periplasmatic | ATP [cytoplasm] + glycine betaine [periplasm] + Water [cytoplasm] -> ADP [cytoplasm] + glycine betaine [cytoplasm] + proton [cytoplasm] + hydrogenphosphate [cytoplasm] | several | - | - | -
H2O Transport via Diffusion, periplasmatic | Water [periplasm] <-> Water [cytoplasm] | several | - | - | -
H+/K+ Gastric/Non-Gastric P-ATPase And ABC ATPase, periplasmatic | ATP [cytoplasm] + Water [cytoplasm] + potassium [periplasm] -> ADP [cytoplasm] + proton [periplasm] + potassium [cytoplasm] + hydrogenphosphate [cytoplasm] | several | 3.6.3.10, 3.6.3.12 | - | -
ZN2t4, periplasmatic | proton [periplasm] + potassium [periplasm] + Zinc [cytoplasm] <-> proton [cytoplasm] + potassium [cytoplasm] + Zinc [periplasm] | several | - | - | -
Indole transport via proton symport, reversible, periplasmatic | proton [periplasm] + Indole [periplasm] <-> proton [cytoplasm] + Indole [cytoplasm] | several | - | - | -
Inosine Transport in via Proton Symport, Reversible, periplasmatic | proton [periplasm] + Inosine [periplasm] <-> proton [cytoplasm] + Inosine [cytoplasm] | several | - | - | -
L-leucine reversible transport via proton symport, periplasmatic | proton [periplasm] + L-leucine [periplasm] <-> proton [cytoplasm] + L-leucine [cytoplasm] | several | - | - | -
L-Lactate Reversible Transport via Proton Symport, periplasmatic | proton [periplasm] + L-lactate [periplasm] <-> proton [cytoplasm] + L-lactate [cytoplasm] | several | - | - | -
Maltotriose transport via ABC system, periplasmatic | ATP [cytoplasm] + Water [cytoplasm] + maltotriose [periplasm] -> ADP [cytoplasm] + proton [cytoplasm] + maltotriose [cytoplasm] + hydrogenphosphate [cytoplasm] | several | 3.6.3 | - | -
maltose transport via ABC system, periplasmatic | ATP [cytoplasm] + Water [cytoplasm] + Maltose [periplasm] -> ADP [cytoplasm] + proton [cytoplasm] + Maltose [cytoplasm] + hydrogenphosphate [cytoplasm] | several | 3.6.3.19 | - | -
L-methionine transport via ABC system, periplasmatic | ATP [cytoplasm] + Water [cytoplasm] + L-methionine [periplasm] -> ADP [cytoplasm] + proton [cytoplasm] + L-methionine [cytoplasm] + hydrogenphosphate [cytoplasm] | several | - | - | -
manganese transport in via proton symport, periplasmatic | proton [periplasm] + Mn2+ [periplasm] -> proton [cytoplasm] + Mn2+ [cytoplasm] | several | - | - | -
L-phenylalanine reversible transport via proton symport, periplasmatic | proton [periplasm] + L-phenylalanine [periplasm] <-> proton [cytoplasm] + L-phenylalanine [cytoplasm] | several | - | - | -
Putrescine-ABC transport, periplasmatic | ATP [cytoplasm] + Water [cytoplasm] + Putrescine [periplasm] -> ADP [cytoplasm] + proton [cytoplasm] + hydrogenphosphate [cytoplasm] + Putrescine [cytoplasm] | several | 3.6.3.31 | - | -
D-ribose transport via ABC system, periplasmatic | ATP [cytoplasm] + Water [cytoplasm] + D-ribose [periplasm] -> ADP [cytoplasm] + proton [cytoplasm] + hydrogenphosphate [cytoplasm] + D-ribose [cytoplasm] | several | 3.6.3.17 | - | -
spermidine transport via ABC system, periplasmatic | ATP [cytoplasm] + Water [cytoplasm] + Spermidine [periplasm] -> ADP [cytoplasm] + proton [cytoplasm] + hydrogenphosphate [cytoplasm] + Spermidine [cytoplasm] | several | 3.6.3.31 | - | -
L-tryptophan reversible transport via proton symport, periplasmatic | proton [periplasm] + L-tryptophan [periplasm] <-> proton [cytoplasm] + L-tryptophan [cytoplasm] | several | - | - | -
uracil transport in via proton symport, periplasmatic | proton [periplasm] + uracil [periplasm] -> proton [cytoplasm] + uracil [cytoplasm] | several | - | - | -
L-valine reversible transport via proton symport, periplasmatic | proton [periplasm] + L-valine [periplasm] <-> proton [cytoplasm] + L-valine [cytoplasm] | several | - | - | -
xanthine transport in via proton symport, periplasmatic | proton [periplasm] + Xanthine [periplasm] -> proton [cytoplasm] + Xanthine [cytoplasm] | several | - | - | -
D-xylose transport via ABC system, periplasmatic | ATP [cytoplasm] + Water [cytoplasm] + aldehydo-D-xylose [periplasm] -> ADP [cytoplasm] + proton [cytoplasm] + hydrogenphosphate [cytoplasm] + aldehydo-D-xylose [cytoplasm] | several | - | - | -

Subsystem: Transport, Inner Membrane